One carbon pool by folate in 'Nostoc azollae' 0708
Subsystem of "'Nostoc azollae' 0708" (bernardnguyen/RetSynth), a genome-scale metabolic model of 'Nostoc azollae' 0708. It holds 10 reactions and 6 genes.
The model file names no subsystems; reactions are grouped by the subsystem or pathway that their identifiers have in BiGG, VMH, KEGG or MetaCyc, so a group may be only a fragment of its pathway.

1. 5-methyltetrahydrofolate:NADP+ oxidoreductase, EC 1.5.1.20
   NADP + 5-Methyltetrahydrofolate ⇌ NADPH + H+ + 5-10-Methylenetetrahydrofolate  (cytosol)
   Genes: 551115_._6_._peg_._6119

2. 5,10-methylenetetrahydrofolate:NADP+ oxidoreductase, EC 1.5.1.5
   NADP + 5-10-Methylenetetrahydrofolate ⇌ NADPH + 5-10-Methenyltetrahydrofolate  (cytosol)
   Genes: 551115_._6_._peg_._2045 and 551115_._6_._peg_._2045

3. 5,10-Methenyltetrahydrofolate 5-hydrolase(decyclizing), EC 3.5.4.9
   H2O + 5-10-Methenyltetrahydrofolate ⇌ H+ + 10-Formyltetrahydrofolate  (cytosol)
   Genes: 551115_._6_._peg_._2045 and 551115_._6_._peg_._2045

4. rxn03005, EC 2.1.2.2
   2 H+ + Tetrahydrofolate + N-Formyl-GAR ⇌ H2O + 5-10-Methenyltetrahydrofolate + GAR  (cytosol)
   Genes: 551115_._6_._peg_._55

5. S-Aminomethyldihydrolipoylprotein:(6S)-tetrahydrofolate aminomethyltransferase (ammonia-forming), EC 2.1.2.10
   H2O + 5-10-Methenyltetrahydrofolate ⇌ H+ + 5-Formyltetrahydrofolate  (cytosol)
   Genes: 551115_._6_._peg_._55

6. 5-Formyltetrahydrofolate:L-glutamate N-formiminotransferase, EC 2.1.2.5
   L-Glutamate + 5-Formyltetrahydrofolate ⇌ H+ + Tetrahydrofolate + N-Formyl-L-glutamate  (cytosol)
   Genes: 551115_._6_._peg_._5015

7. 5,6,7,8-Tetrahydrofolate:NADP+ oxidoreductase, EC 1.5.1.3
   NADP + Tetrahydrofolate ⇌ NADPH + H+ + Dihydrofolate  (cytosol)
   Genes: 551115_._6_._peg_._2519

8. Dihydrofolate:NADP+ oxidoreductase, EC 1.5.1.3
   NADP + Dihydrofolate ⇌ NADPH + H+ + Folate  (cytosol)
   Genes: 551115_._6_._peg_._2519

9. 5-Formyltetrahydrofolate cyclo-ligase (ADP-forming), EC 6.3.3.2
   ATP + 5-Formyltetrahydrofolate → ADP + Phosphate + 5-10-Methenyltetrahydrofolate  (cytosol)
   Genes: 551115_._6_._peg_._3540

10. 5-methyltetrahydrofolate:NAD+ oxidoreductase, EC 1.5.1.20
   NAD + 5-Methyltetrahydrofolate ⇌ NADH + H+ + 5-10-Methylenetetrahydrofolate  (cytosol)
   Genes: 551115_._6_._peg_._6119

Genes: 551115_._6_._peg_._6119, 551115_._6_._peg_._2045, 551115_._6_._peg_._5015, 551115_._6_._peg_._3540, 551115_._6_._peg_._55, 551115_._6_._peg_._2519